Faecalibacterium prausnitzii A2-165 (manuelgloeckler/ncmw): Exchange
Organism: Faecalibacterium prausnitzii
26 reactions and 2 genes.

1. ammonia transport via diffusion (extracellular to periplasm) (NH4tex)
   Ammonium_H3N [boundary] ⇌ Ammonium_H3N [extraorganism]

2. Exchange Phosphate (Ex_Phosphate)
   Phosphate_H3O4P [boundary] ⇌ Phosphate_H3O4P [extraorganism]

3. H2O transport via diffusion (extracellular to periplasm) (H2Otex)
   H2O_H2O [extraorganism] ⇌ H2O_H2O [boundary]

4. Acetate transport via diffusion (extracellular to periplasm) (ACtex)
   Acetate_C2H4O2 [boundary] → Acetate_C2H4O2 [extraorganism]

5. CO2 transport via diffusion (extracellular to periplasm) (CO2tex)
   CO2_CO2 [extraorganism] → CO2_CO2 [boundary]

6. Butyrate (Ex_Butyrate)
   Butyrate_C4H8O2 [extraorganism] → Butyrate_C4H8O2 [boundary]

7. L-lactate transport via diffusion (extracellular to periplasm) (LACtex)
   L-Lactate_C3H5O3 [extraorganism] → L-Lactate_C3H5O3 [boundary]

8. succinate transport via diffusion (extracellular to periplasm) (SUCCtex)
   Succinate_C4H6O4 [extraorganism] ⇌ Succinate_C4H6O4 [boundary]

9. formate transport via diffusion (extracellular to periplasm) (FORtex)
   Formate_CH2O2 [extraorganism] → Formate_CH2O2 [boundary]

10. EX Glucoaldehyde (EX_Glucoaldehyde)
   Glycolaldehyde_C2H4O2 [extraorganism] ⇌ Glycolaldehyde_C2H4O2 [boundary]

11. h2s transport (periplasm) (H2St1pp)
   Hydrogen sulfide_H2S [extraorganism] ⇌ Hydrogen sulfide_H2S [boundary]

12. L-methionine transport via diffusion (extracellular to periplasm) (METtex)
   L-Methionine_C5H11NO2S [boundary] ⇌ L-Methionine_C5H11NO2S [extraorganism]

13. L-valine transport via diffusion (extracellular to periplasm) (VALtex)
   L-Valine_C5H11NO2 [boundary] ⇌ L-Valine_C5H11NO2 [extraorganism]

14. L-isoleucine transport via diffusion (extracellular to periplasm) (ILEtex)
   L-Isoleucine_C6H13NO2 [boundary] ⇌ L-Isoleucine_C6H13NO2 [extraorganism]

15. L-leucine transport via diffusion (extracellular to periplasm) (LEUtex)
   L-Leucine_C6H13NO2 [boundary] ⇌ L-Leucine_C6H13NO2 [extraorganism]

16. L-threonine transport via diffusion (extracellular to periplasm) (THRtex)
   L-Threonine_C4H9NO3 [boundary] ⇌ L-Threonine_C4H9NO3 [extraorganism]

17. L-proline transport via diffusion (extracellular to periplasm) (PROtex)
   L-Proline_C5H9NO2 [boundary] ⇌ L-Proline_C5H9NO2 [extraorganism]

18. L-alanine transport via diffusion (extracellular to periplasm) (ALAtex)
   L-Alanine_C3H7NO2 [boundary] ⇌ L-Alanine_C3H7NO2 [extraorganism]

19. L-serine transport via diffusion (extracellular to periplasm) (SERtex)
   L-Serine_C3H7NO3 [boundary] ⇌ L-Serine_C3H7NO3 [extraorganism]

20. L-glutamine transport via diffusion (extracellular to periplasm) (GLNtex)
   L-Glutamine_C5H10N2O3 [boundary] ⇌ L-Glutamine_C5H10N2O3 [extraorganism]

21. L-cysteine transport via diffusion (extracellular to periplasm) (CYStex)
   L-Cysteine_C3H7NO2S [boundary] ⇌ L-Cysteine_C3H7NO2S [extraorganism]

22. Glycine transport via diffusion (extracellular to periplasm) (GLYtex)
   Glycine_C2H5NO2 [boundary] ⇌ Glycine_C2H5NO2 [extraorganism]
   Genes: FAEPRAA2165_00412 and FAEPRAA2165_02611

23. L-Tryptophan transport via diffusion (extracellular to periplasm) (TRPtex)
   L-Tryptophan_C11H12N2O2 [boundary] ⇌ L-Tryptophan_C11H12N2O2 [extraorganism]

24. Nicotinic acid transport via diffusion (extracellular to periplasm) (NACtex)
   Nicotinate_C6H5NO2 [boundary] ⇌ Nicotinate_C6H5NO2 [extraorganism]

25. Thiamine transport via diffusion (extracellular to periplasm) (THMtex)
   Thiamin_C12H17N4OS [boundary] ⇌ Thiamin_C12H17N4OS [extraorganism]

26. L-rhamnose transport via diffusion (extracellular to periplasm) (RMNtex)
   L-Rhamnose_C6H12O5 [boundary] ⇌ L-Rhamnose_C6H12O5 [extraorganism]

Genes: FAEPRAA2165_00412, FAEPRAA2165_02611